Thiamine metabolism in Corynebacterium stationis
Subsystem of KBase model GCF_001941345.1, a genome-scale metabolic model of Corynebacterium stationis. It holds 8 reactions and 8 genes.
The model file names no subsystems; reactions are grouped by the subsystem or pathway that their identifiers have in BiGG, VMH, KEGG or MetaCyc, so a group may be only a fragment of its pathway.

- Glycine -> 3 H+ + Iminoglycine in the cytosol. glycine oxidase (EC 1.4.3.19), encoded by thiO. KEGG R07463.
- H2O + Thiamin -> H+ + Toxopyrimidine + 4-Methyl-5--2-hydroxyethyl-thiazole in the cytosol. Thiamin hydrolase (EC 3.5.99.2), encoded by CSTAT_RS00570. KEGG R02133.
- ATP + Toxopyrimidine <-> ADP + H+ + 4-Amino-5-phosphomethyl-2-methylpyrimidine in the cytosol. ATP:4-amino-5-hydroxymethyl-2-methylpyrimidine 5-phosphotransferase (EC 2.7.1.49), encoded by thiE and thiD. KEGG R03471.
- ATP + H+ + 4-Amino-5-phosphomethyl-2-methylpyrimidine <-> ADP + 4-Amino-2-methyl-5-diphosphomethylpyrimidine in the cytosol. ATP:4-amino-2-methyl-5-phosphomethylpyrimidine phosphotransferase (EC 2.7.4.7), encoded by thiE and thiD. KEGG R04509.
- 4-Methyl-5--2-phosphoethyl-thiazole + 4-Amino-2-methyl-5-diphosphomethylpyrimidine <-> PPi + Thiamine phosphate in the cytosol. 2-methyl-4-amino-5-hydroxymethylpyrimidine-diphosphate:4-methyl-5-(2-phosphoethyl)-thiazole 2-methyl-4-aminopyridine-5-methenyltransferase (EC 2.5.1.3), encoded by CSTAT_RS04380. KEGG R03223.
- ATP + H+ + Thiamine phosphate <-> ADP + TPP in the cytosol. ATP:thiamin-phosphate phosphotransferase (EC 2.7.4.16), encoded by CSTAT_RS07295. KEGG R00617.
- ATP + 4-Methyl-5--2-hydroxyethyl-thiazole <-> ADP + H+ + 4-Methyl-5--2-phosphoethyl-thiazole in the cytosol. ATP:4-methyl-5-(2-hydroxyethyl)-thiazole 2-phosphotransferase (EC 2.7.1.50), encoded by thiM. KEGG R04448.
- Pyruvate + H+ + Glyceraldehyde3-phosphate -> CO2 + 1-deoxy-D-xylulose5-phosphate in the cytosol. 1-Deoxy-D-xylulose-5-phosphate pyruvate-lyase (carboxylating) (EC 2.2.1.7), encoded by dxs. KEGG R05636.